Pathway: Pyruvate metabolism - Bacillus subtilis PY79
KEGG pathway bsp00620
Organism: Bacillus subtilis PY79 (Prokaryotes > Bacteria > Bacilli > Bacillus)
The steps and any description are KEGG's general ones. This genome's genes are matched to them by orthology.
Class: Metabolism > Carbohydrate metabolism

[Pyruvate oxidation, pyruvate => acetyl-CoA (module M00307, complete in this genome)]
1) Pyruvate + Thiamin diphosphate => 2-(alpha-Hydroxyethyl)thiamine diphosphate. Pyruvate + Thiamin diphosphate <=> 2-(alpha-Hydroxyethyl)thiamine diphosphate + CO2 (R00014, EC 1.2.4.1). Catalysed by pyruvate dehydrogenase E1 component subunit alpha: U712_07665; pyruvate dehydrogenase E1 component subunit beta: U712_07670.
2) 2-(alpha-Hydroxyethyl)thiamine diphosphate + Enzyme N6-(lipoyl)lysine <=> [Dihydrolipoyllysine-residue acetyltransferase] S-acetyldihydrolipoyllysine + Thiamin diphosphate (R03270, EC 1.2.4.1). Catalysed by pyruvate dehydrogenase E1 component subunit alpha: U712_07665; pyruvate dehydrogenase E1 component subunit beta: U712_07670.
3) [Dihydrolipoyllysine-residue acetyltransferase] S-acetyldihydrolipoyllysine <=> Acetyl-CoA + Enzyme N6-(dihydrolipoyl)lysine. Acetyl-CoA + Enzyme N6-(dihydrolipoyl)lysine <=> CoA + [Dihydrolipoyllysine-residue acetyltransferase] S-acetyldihydrolipoyllysine (R02569, EC 2.3.1.12). Catalysed by pyruvate dehydrogenase E2 component (dihydrolipoyllysine-residue acetyltransferase): U712_04095, U712_07675.
  Alternative to steps 1-3: Pyruvate => Acetyl-CoA. Pyruvate + CoA + NAD+ <=> Acetyl-CoA + CO2 + NADH + H+ (R00209, EC 1.2.1.104). Catalysed by pyruvate dehydrogenase E1 component subunit alpha: U712_07665; pyruvate dehydrogenase E1 component subunit beta: U712_07670; dihydrolipoyl dehydrogenase: U712_07680, U712_11725, U712_04100; pyruvate dehydrogenase E2 component (dihydrolipoyllysine-residue acetyltransferase): U712_04095, U712_07675.
4) Enzyme N6-(dihydrolipoyl)lysine <=> Enzyme N6-(lipoyl)lysine. Enzyme N6-(dihydrolipoyl)lysine + NAD+ <=> Enzyme N6-(lipoyl)lysine + NADH + H+ (R07618, EC 1.8.1.4). Catalysed by dihydrolipoyl dehydrogenase: U712_07680, U712_11725, U712_04100.

[Phosphate acetyltransferase-acetate kinase pathway, acetyl-CoA => acetate (module M00579, complete in this genome)]
1) Acetyl-CoA <=> Acetyl phosphate. Acetyl-CoA + Orthophosphate <=> CoA + Acetyl phosphate (R00230, EC 2.3.1.8). Catalysed by phosphate acetyltransferase: U712_18980.
2) Acetyl phosphate <=> Acetate. ATP + Acetate <=> ADP + Acetyl phosphate (R00315, EC 2.7.2.1). Catalysed by acetate kinase: U712_14615.

[Further reactions]
  Oxaloacetate <=> (S)-Malate. (S)-Malate + NAD+ <=> Oxaloacetate + NADH + H+ (R00342, EC 1.1.1.37). Catalysed by malate dehydrogenase: U712_14415.
  Phosphoenolpyruvate => Pyruvate. ATP + Pyruvate <=> ADP + Phosphoenolpyruvate (R00200, EC 2.7.1.40). Catalysed by pyruvate kinase: U712_14450.
  Acetyl phosphate => Acetate. Acetyl phosphate + H2O <=> Acetate + Orthophosphate (R00317, EC 3.6.1.7). Catalysed by acylphosphatase: U712_03880.
  Acetate <=> Acetyl adenylate. ATP + Acetate <=> Diphosphate + Acetyl adenylate (R00316, EC 6.2.1.1). Catalysed by acetyl-CoA synthetase: U712_14670, U712_14740.
  Acetyl adenylate <=> Acetyl-CoA. Acetyl adenylate + CoA <=> AMP + Acetyl-CoA (R00236, EC 6.2.1.1). Catalysed by acetyl-CoA synthetase: U712_14670, U712_14740.
  Acetyl-CoA => Acetoacetyl-CoA. 2 Acetyl-CoA <=> CoA + Acetoacetyl-CoA (R00238, EC 2.3.1.9). Catalysed by acetyl-CoA C-acetyltransferase: U712_11780, U712_05285.
  (S)-Malate <=> Pyruvate. (S)-Malate + NAD+ <=> Pyruvate + CO2 + NADH + H+ (R00214, EC 1.1.1.38). Catalysed by malate dehydrogenase (oxaloacetate-decarboxylating): U712_14475, U712_18655, U712_11460, U712_14840.
  Pyruvate => Oxaloacetate. ATP + Pyruvate + HCO3- <=> ADP + Orthophosphate + Oxaloacetate (R00344, EC 6.4.1.1). Catalysed by pyruvate carboxylase: U712_07825.
  Acetyl-CoA => Malonyl-CoA. ATP + Acetyl-CoA + HCO3- <=> ADP + Orthophosphate + Malonyl-CoA (R00742, EC 6.4.1.2). Catalysed by acetyl-CoA carboxylase, biotin carboxylase subunit: U712_09610, U712_11880; acetyl-CoA carboxylase carboxyl transferase subunit alpha: U712_14465; acetyl-CoA carboxylase carboxyl transferase subunit beta: U712_14470; acetyl-CoA carboxylase biotin carboxyl carrier protein: U712_09605, U712_11885.
  Acetyl-CoA => alpha-Isopropylmalate. alpha-Isopropylmalate + CoA <=> Acetyl-CoA + 3-Methyl-2-oxobutanoic acid + H2O (R01213, EC 2.3.3.13). Catalysed by 2-isopropylmalate synthase: U712_13955.
  Oxaloacetate <=> Phosphoenolpyruvate. ATP + Oxaloacetate <=> ADP + Phosphoenolpyruvate + CO2 (R00341, EC 4.1.1.49). Catalysed by phosphoenolpyruvate carboxykinase (ATP): U712_15180.
  Phosphoenolpyruvate => Pyruvate. Nucleoside triphosphate + Pyruvate <=> NDP + Phosphoenolpyruvate (R02320, EC 2.7.1.40). Catalysed by pyruvate kinase: U712_14450.
  (S)-Malate <=> Fumarate. (S)-Malate <=> Fumarate + H2O (R01082, EC 4.2.1.2). Catalysed by fumarate hydratase, class II: U712_16510.
  (S)-Lactate <=> Pyruvate. (S)-Lactate + NAD+ <=> Pyruvate + NADH + H+ (R00703, EC 1.1.1.27). Catalysed by L-lactate dehydrogenase: U712_01575.
  Ethanol <=> Acetaldehyde. Ethanol + NADP+ <=> Acetaldehyde + NADPH + H+ (R00746, EC 1.1.1.2). Catalysed by alcohol dehydrogenase (NADP+): U712_13260.
  Acetaldehyde <=> Acetate. Acetaldehyde + NAD+ + H2O <=> Acetate + NADH + H+ (R00710, EC 1.2.1.3). Catalysed by aldehyde dehydrogenase (NAD+): U712_10180, U712_19145, U712_19615, U712_20165.
  Ethanol <=> Acetaldehyde. Ethanol + NAD+ <=> Acetaldehyde + NADH + H+ (R00754, EC 1.1.1.1). Catalysed by S-(hydroxymethyl)glutathione dehydrogenase / alcohol dehydrogenase: U712_13235.
  (R)-S-Lactoylglutathione => (R)-Lactate. (R)-S-Lactoylglutathione + H2O <=> Glutathione + (R)-Lactate (R01736, EC 3.1.2.6). Catalysed by hydroxyacylglutathione hydrolase: U712_12110.
  Methylglyoxal <=> (S)-Lactaldehyde. (S)-Lactaldehyde + NADP+ <=> Methylglyoxal + NADPH + H+ (R02260, EC 1.1.1.283). Catalysed by methylglyoxal/glyoxal reductase: U712_16715, U712_14375.
  (R)-S-Lactoylglutathione <=> Methylglyoxal. (R)-S-Lactoylglutathione <=> Glutathione + Methylglyoxal (R02530, EC 4.4.1.5). Catalysed by lactoylglutathione lyase: U712_19360, U712_14195, U712_20735, U712_03615.

[Other genes on the map]
  U712_17360: putative 2-ketogluconate reductase [K00090; EC 1.1.1.79, 1.1.1.81, 1.1.1.215]

[Compounds on the reference map, across all species]
Pyruvate; Acetyl-CoA; Acetate; Oxaloacetate; Succinate; Formate; Thiamin diphosphate; Phosphoenolpyruvate; Malonyl-CoA; Acetaldehyde; Fumarate; (S)-Malate; (S)-Lactate; Acetyl phosphate; (R)-Lactate; Acetoacetyl-CoA; (S)-Lactaldehyde; Ethanol; Methylglyoxal; (R)-Lactaldehyde; (R)-2-Hydroxybutane-1,2,4-tricarboxylate; (R)-2-Ethylmalate; alpha-Isopropylmalate; Acetylenedicarboxylate; (R)-S-Lactoylglutathione; 2-Hydroxyethylenedicarboxylate; 2-(alpha-Hydroxyethyl)thiamine diphosphate; Acetyl adenylate; 2-Propylmalate; Enzyme N6-(lipoyl)lysine; Enzyme N6-(dihydrolipoyl)lysine; [Dihydrolipoyllysine-residue acetyltransferase] S-acetyldihydrolipoyllysine

[Modules complete in this genome]
  Phosphate acetyltransferase-acetate kinase pathway, acetyl-CoA => acetate (M00579)
  Pyruvate oxidation, pyruvate => acetyl-CoA (M00307)

[Related pathways]
  Glycolysis / Gluconeogenesis; Citrate cycle (TCA cycle); Fatty acid biosynthesis; Alanine, aspartate and glutamate metabolism; Glycine, serine and threonine metabolism; Valine, leucine and isoleucine biosynthesis; Lysine biosynthesis; Glyoxylate and dicarboxylate metabolism; Propanoate metabolism; Butanoate metabolism; Nicotinate and nicotinamide metabolism
